Arginine and proline metabolism in Bifidobacterium breve MCC 1340
Subsystem of AGORA2 Bifidobacterium breve MCC 1340, a genome-scale metabolic model of Bifidobacterium breve MCC 1340, version 2.01. It holds 12 reactions and 14 genes.

reaction | equation | compartment | EC | gene rule | PMID
5DOAN: 5-deoxyadenosine nuclosidase | 5-Deoxyadenosine + H2O => 5-deoxyribose + Adenine | cytosol | - | - | -
ACOTA: acetylornithine transaminase | N(2)-acetyl-L-ornithine + 2-Oxoglutarate <=> 2-acetamido-5-oxopentanoate + L-glutamate | cytosol | 2.6.1.11 | BBM1340_RS04935 | -
GLU5K: glutamate 5-kinase | ATP + L-glutamate => ADP + L-Glutamate 5-phosphate | cytosol | 2.7.2.11 | BBM1340_RS00580 | -
G5SDr: Glutamate-5-semialdehyde dehydrogenase, reversible | L-Glutamate 5-phosphate + H+ + NADPH <=> L-Glutamate 5-semialdehyde + NADP+ + phosphate | cytosol | 1.2.1.41 | BBM1340_RS04775 | -
ORNTAC: ornithine transacetylase | N(2)-acetyl-L-ornithine + L-glutamate <=> N-acetyl-L-glutamate(2-) + Ornithine | cytosol | 2.3.1.35 | BBM1340_RS04945 | -
ACGK: acetylglutamate kinase | N-acetyl-L-glutamate(2-) + ATP => N-acetyl-L-gamma-glutamyl phosphate(3-) + ADP | cytosol | 2.7.2.8 | BBM1340_RS04940 | -
ADMDC: Adenosylmethionine Decarboxylase | S-Adenosyl-L-methionine + H+ => S-Adenosylmethioninamine + CO2 | cytosol | 4.1.1.50 | - | -
EHGLAT: L-Erythro-4-Hydroxyglutamate:2-Oxoglutarate Aminotransferase | 2-Oxoglutarate + erythro-4-hydroxy-L-glutamate(1-) => 4-hydroxy-2-oxoglutarate(2-) + L-glutamate | cytosol | 2.6.1.1 | BBM1340_RS08485 or BBM1340_RS06975 or BBM1340_RS00590 or BBM1340_RS05745 or BBM1340_RS05475 or BBM1340_RS01835 or BBM1340_RS07030 | -
MTAN: methylthioadenosine nucleosidase | 5-Methylthioadenosine + H2O => 5-Methylthio-D-ribose + Adenine | cytosol | 3.2.2.16 | BBM1340_RS00785 and BBM1340_RS00785 | -
P5CRyr: L-ProlineNADP+ 5-oxidoreductase | NADP+ + L-proline <=> 1-Pyrroline-5-carboxylate + 2 H+ + NADPH | cytosol | 1.5.1.2 | BBM1340_RS02335 | -
PRO1x: L-ProlineNAD+ 5-Oxidoreductase | NAD+ + L-proline => 1-Pyrroline-5-carboxylate + 2 H+ + NADH | cytosol | 1.5.1.2, 1.5.99.8 | BBM1340_RS02335 | -
UREA: urease | H2O + 2 H+ + Urea => CO2 + 2 Ammonium | cytosol | 3.5.1.5 | - | -